A KEGG organism pathway
Organism: Coccidioides posadasii (Eukaryotes > Fungi > Ascomycetes > Eurotiomycetes) (part 8 of 11)
Genes are placed on KEGG's reference pathway by orthology. The organism may not use every step.

## Further reactions
* L-Serine <=> 5,10-Methylenetetrahydromethanopterin. L-Serine + 5,6,7,8-Tetrahydromethanopterin <=> 5,10-Methylenetetrahydromethanopterin + Glycine + H2O (R09099, EC 2.1.2.1). Catalysed by glycine hydroxymethyltransferase: SHM1_1, SHM2, SHM1_2, CPC735_046260, CPC735_054190.
* UDP-N-acetyl-alpha-D-glucosamine <=> Chitin. UDP-N-acetyl-alpha-D-glucosamine + Chitin <=> UDP + Chitin (R02335, EC 2.4.1.16). Catalysed by chitin synthase: CHS1_2 (9693249), CHS2_1 (9693291), D8B26_005953 (9695569), CHS2_2 (9696025), CHS3 (9696076), D8B26_000472 (9696827), D8B26_000473 (9696828), CPC735_032650, CPC735_062580, CPC735_063090, CPC735_067210, CPC735_067630, CPC735_068700, CPC735_068710.
* Chitin <=> N-Acetyl-D-glucosamine. Chitin + H2O <=> N-Acetyl-D-glucosamine + Chitin (R01206, EC 3.2.1.14). Catalysed by chitinase: CTS2 (9692093), D8B26_006991 (9692398), D8B26_000307 (9693035), CTS1_3 (9693956), CTS1_1 (9696573), D8B26_008127 (9697030), D8B26_008117 (9697040), CPC735_001390, CPC735_005000, CPC735_036390, CPC735_058480, CPC735_065070, CPC735_070730, CPC735_070830.
* Chitosan <=> D-Glucosaminide. Chitosan + H2O <=> D-Glucosaminide + Chitosan (R02833, EC 3.2.1.132). Catalysed by chitosanase: D8B26_002585 (9694605), CPC735_023010.
* Chitin <=> Chitobiose. Chitin + H2O <=> Chitobiose + Chitin (R02334, EC 3.2.1.14). Catalysed by chitinase: CTS2, D8B26_006991, D8B26_000307, CTS1_3, CTS1_1, D8B26_008127, D8B26_008117, CPC735_001390, CPC735_005000, CPC735_036390, CPC735_058480, CPC735_065070, CPC735_070730, CPC735_070830.
* Chitobiose <=> N-Acetyl-D-glucosamine. Chitobiose + H2O <=> 2 N-Acetyl-D-glucosamine (R00022, EC 3.2.1.52). Catalysed by beta-N-acetylhexosaminidase: D8B26_008255 (9693558), D8B26_003770 (9697295), CPC735_043740, CPC735_073380; hexosaminidase: NAG2, HEX1_1, CPC735_052670, CPC735_069070.
* Uroporphyrinogen I <=> Coproporphyrinogen I. Uroporphyrinogen I <=> Coproporphyrinogen I + 4 CO2 (R04972, EC 4.1.1.37). Catalysed by uroporphyrinogen decarboxylase: HEM12, CPC735_069850.
* Heme <=> Cytochrome c. Cytochrome c <=> Apocytochrome c + Heme (R02480, EC 4.4.1.17). Catalysed by cytochrome c heme-lyase: CYT2 (9693724), CYC3 (9695963), CPC735_002640, CPC735_061960.
* Heme <=> Heme O. Heme + H2O + trans,trans-Farnesyl diphosphate <=> Heme O + Diphosphate (R07411, EC 2.5.1.141). Catalysed by heme o synthase: COX10 (9696136), CPC735_063690.
* Heme O <=> Heme A. Heme O + H2O + 2 Acceptor <=> Heme A + 2 Reduced acceptor (R07412, EC 1.17.99.9). Catalysed by heme a synthase: COX15 (9691347), CPC735_051020.
* L-Proline <=> Hydroxyproline. L-Proline + 2-Oxoglutarate + Oxygen <=> Hydroxyproline + Succinate + CO2 (R01252, EC 1.14.11.2). Catalysed by prolyl 4-hydroxylase: D8B26_002532 (9694572), CPC735_022610.
* Hydroxyproline <=> L-1-Pyrroline-3-hydroxy-5-carboxylate. Hydroxyproline + NAD+ <=> L-1-Pyrroline-3-hydroxy-5-carboxylate + NADH + H+ (R03291, EC 1.5.1.2). Catalysed by pyrroline-5-carboxylate reductase: PRO3, CPC735_065580.
* Hydroxyproline <=> L-1-Pyrroline-3-hydroxy-5-carboxylate. Hydroxyproline + NADP+ <=> L-1-Pyrroline-3-hydroxy-5-carboxylate + NADPH + H+ (R03293, EC 1.5.1.2). Catalysed by pyrroline-5-carboxylate reductase: PRO3, CPC735_065580.
* alpha-D-Ribose 1-phosphate <=> D-Ribose 5-phosphate (R01057, EC 5.4.2.2). Catalysed by phosphoglucomutase: PGM3, PGM2, CPC735_006350, CPC735_066490.
* UMP <=> UTP. UTP + H2O <=> UMP + Diphosphate (R00662, EC 3.6.1.-). Catalysed by nucleoside triphosphate pyrophosphatase: D8B26_005606, CPC735_010230.
* UMP <=> Uracil. UMP + Diphosphate <=> Uracil + 5-Phospho-alpha-D-ribose 1-diphosphate (R00966, EC 2.4.2.9). Catalysed by uracil phosphoribosyltransferase: D8B26_007886 (9692883), FUR1 (9695164), CPC735_018710, CPC735_028600.
* UMP <=> Uridine. UTP + Uridine <=> UDP + UMP (R00967). Catalysed by uridine kinase: CPC735_055480.
* UMP <=> Uridine. GTP + Uridine <=> GDP + UMP (R00968, EC 2.7.1.48). Catalysed by uridine kinase: CPC735_055480.
* UMP <=> Uridine. ITP + Uridine <=> IDP + UMP (R00970). Catalysed by uridine kinase: CPC735_055480.
* UMP <=> Uridine. dGTP + Uridine <=> dGDP + UMP (R01880). Catalysed by uridine kinase: CPC735_055480.
* UMP <=> Uridine. dTTP + Uridine <=> dTDP + UMP (R02097). Catalysed by uridine kinase: CPC735_055480.
* UMP <=> Uridine. dCTP + Uridine <=> dCDP + UMP (R02327). Catalysed by uridine kinase: CPC735_055480.
* UMP <=> Uridine. dUTP + Uridine <=> dUDP + UMP (R02332). Catalysed by uridine kinase: CPC735_055480.
* Riboflavin <=> FMN. FMN + H2O <=> Riboflavin + Orthophosphate (R00548, EC 3.1.3.2). Catalysed by acid phosphatase: D8B26_005532, PHO5_2, CPC735_010860, CPC735_011890; low molecular weight phosphotyrosine protein phosphatase: CPC735_067180.
* Thiamin diphosphate <=> Thiamin triphosphate. Thiamin diphosphate + ADP <=> Thiamin triphosphate + AMP (R11319, EC 2.7.4.3). Catalysed by adenylate kinase: ADK1, CPC735_037940.
* 1-Phosphatidyl-D-myo-inositol <=> Inositol 1-phosphate. 1-Phosphatidyl-D-myo-inositol + H2O <=> Inositol 1-phosphate + 1,2-Diacyl-sn-glycerol (R03332, EC 3.1.4.11, 3.1.4.3, 4.6.1.13). Catalysed by phospholipase C: D8B26_005428 (9691960), CPC735_057150; 1-phosphatidylinositol phosphodiesterase: D8B26_001586 (9691090), CPC735_048450; phosphatidylinositol phospholipase C, delta: PLC1, CPC735_032410.
* Inositol 1-phosphate <=> myo-Inositol. Inositol 1-phosphate + H2O <=> myo-Inositol + Orthophosphate (R01185, EC 3.1.3.25). Catalysed by myo-inositol-1(or 4)-monophosphatase: D8B26_004600, CPC735_061520.
* myo-Inositol + CDP-diacylglycerol <=> 1-Phosphatidyl-D-myo-inositol. CDP-diacylglycerol + myo-Inositol <=> CMP + 1-Phosphatidyl-D-myo-inositol (R01802, EC 2.7.8.11). Catalysed by CDP-diacylglycerol--inositol 3-phosphatidyltransferase: PIS1 (9694494), CPC735_010430.
* 1-Phosphatidyl-D-myo-inositol <=> 1-Phosphatidyl-1D-myo-inositol 3-phosphate. ATP + 1-Phosphatidyl-D-myo-inositol <=> ADP + 1-Phosphatidyl-1D-myo-inositol 3-phosphate (R03362, EC 2.7.1.137). Catalysed by phosphatidylinositol 3-kinase: VPS34 (9695502), CPC735_031980.
* 1-Phosphatidyl-D-myo-inositol <=> 1-Phosphatidyl-1D-myo-inositol 4-phosphate. 1-Phosphatidyl-1D-myo-inositol 4-phosphate + H2O <=> 1-Phosphatidyl-D-myo-inositol + Orthophosphate (R11680, EC 3.1.3.-). Catalysed by phosphatidylinositol 4-phosphatase: D8B26_004804 (9696096), CPC735_063290.
* 1-Phosphatidyl-1D-myo-inositol 4-phosphate <=> 1-Phosphatidyl-D-myo-inositol 4,5-bisphosphate. 1-Phosphatidyl-D-myo-inositol 4,5-bisphosphate + H2O <=> 1-Phosphatidyl-1D-myo-inositol 4-phosphate + Orthophosphate (R04404, EC 3.1.3.36). Catalysed by inositol polyphosphate 5-phosphatase INPP5B/F: D8B26_006569 (9695015), CPC735_027110; synaptojanin: INP52 (9693628), CPC735_044440.
* (GlcN)1 (Ino(acyl)-P)1 (Man)3 (EtN)1 (P)1 <=> (GlcN)1 (Ino(acyl)-P)1 (Man)4 (EtN)1 (P)1. Dolichyl phosphate D-mannose + G00149 <=> Dolichyl phosphate + G00140 (R07129, EC 2.4.1.-). Catalysed by GPI mannosyltransferase 4: SMP3 (9695050), CPC735_027460.
* (GlcN)1 (Ino(acyl)-P)1 (Man)4 (EtN)1 (P)1 <=> (GlcN)1 (Ino(acyl)-P)1 (Man)4 (EtN)2 (P)2. Phosphatidylethanolamine + G00140 <=> 1,2-Diacyl-sn-glycerol + G00141 (R05923, EC 2.7.-.-). Catalysed by GPI ethanolamine phosphate transferase 2/3 subunit F: GPI11, CPC735_059580; GPI ethanolamine phosphate transferase 3 subunit O: GPI13, CPC735_013150.
* (GlcN)1 (Ino(acyl)-P)1 (Man)4 (EtN)2 (P)2 <=> (GlcN)1 (Ino(acyl)-P)1 (Man)4 (EtN)3 (P)3. Phosphatidylethanolamine + G00141 <=> 1,2-Diacyl-sn-glycerol + G00151 (R05924, EC 2.7.-.-). Catalysed by GPI ethanolamine phosphate transferase 2/3 subunit F: GPI11, CPC735_059580; ethanolamine phosphate transferase 2 subunit G: LAS21, CPC735_037550.
* Menaquinone <=> Menaquinol. Menaquinone + H+ + NADH <=> Menaquinol + NAD+ (R02964, EC 1.6.5.2). Catalysed by NAD(P)H dehydrogenase (quinone): ALTA7 (9697034), CPC735_070770.
* 4-Hydroxybenzoate <=> Benzoate. Benzoate + [Reduced NADPH---hemoprotein reductase] + Oxygen <=> 4-Hydroxybenzoate + [Oxidized NADPH---hemoprotein reductase] + H2O (R01295, EC 1.14.14.92). Catalysed by benzoate 4-monooxygenase: D8B26_007512 (9692550), CPC735_015320.
* 2-Polyprenyl-6-methoxyphenol <=> 2-Polyprenyl-6-methoxy-1,4-benzoquinone. 2-Polyprenyl-6-methoxyphenol + Oxygen <=> 2-Polyprenyl-6-methoxy-1,4-benzoquinone + H2O (R08773, EC 1.14.13.-). Catalysed by 4-hydroxy-3-polyprenylbenzoate 5-hydroxylase / 2-methoxy-6-polyprenylphenol 4-hydroxylase: COQ6, CPC735_056320.
* 2-Polyprenyl-6-methoxy-1,4-benzoquinone <=> 2-Polyprenyl-3-methyl-6-methoxy-1,4-benzoquinone. 2-Polyprenyl-6-methoxy-1,4-benzoquinone + S-Adenosyl-L-methionine <=> 2-Polyprenyl-3-methyl-6-methoxy-1,4-benzoquinone + S-Adenosyl-L-homocysteine (R08774). Catalysed by 2-methoxy-6-polyprenyl-1,4-benzoquinol methylase: COQ5, CPC735_050650.
* 2-Polyprenyl-3-methyl-6-methoxy-1,4-benzoquinone <=> 2-Polyprenyl-3-methyl-5-hydroxy-6-methoxy-1,4-benzoquinone. 2-Polyprenyl-3-methyl-6-methoxy-1,4-benzoquinone + Reduced acceptor + Oxygen <=> 2-Polyprenyl-3-methyl-5-hydroxy-6-methoxy-1,4-benzoquinone + Acceptor + H2O (R08775, EC 1.14.13.-). Catalysed by 3-demethoxyubiquinol 3-hydroxylase: CPC735_067170.
* L-Homocysteine <=> L-Methionine. S-Methyl-L-methionine + L-Homocysteine <=> 2 L-Methionine (R11063, EC 2.1.1.10). Catalysed by homocysteine S-methyltransferase: D8B26_006135 (9695400), CPC735_030960.
* Sucrose <=> D-Glucose + D-Fructose. Sucrose + H2O <=> D-Fructose + D-Glucose (R00801, EC 3.2.1.20). Catalysed by alpha-glucosidase: CPC735_010710.
* alpha,alpha-Trehalose <=> D-Glucose. alpha,alpha-Trehalose + H2O <=> 2 D-Glucose (R00010, EC 3.2.1.28). Catalysed by alpha,alpha-trehalase: NTH1 (9690787), CPC735_045420; alpha,alpha-trehalase: D8B26_004580 (9695901).
* UDP-glucose <=> alpha,alpha'-Trehalose 6-phosphate. UDP-glucose + alpha-D-Glucose 6-phosphate <=> UDP + alpha,alpha'-Trehalose 6-phosphate (R02737, EC 2.4.1.15). Catalysed by trehalose 6-phosphate synthase: CPC735_047560; trehalose 6-phosphate synthase/phosphatase: TPS2_1 (9690769), CPC735_045240.
* alpha,alpha'-Trehalose 6-phosphate <=> alpha,alpha-Trehalose. alpha,alpha'-Trehalose 6-phosphate + H2O <=> alpha,alpha-Trehalose + Orthophosphate (R02778, EC 3.1.3.12). Catalysed by trehalose 6-phosphate synthase/phosphatase: TPS2_1, CPC735_045240.
* Cellobiose <=> D-Glucose. Cellobiose + H2O <=> 2 D-Glucose (R00306, EC 3.2.1.21). Catalysed by beta-glucosidase: D8B26_001819, D8B26_003357, D8B26_007165, CPC735_004560, CPC735_012240, CPC735_050570.
* Cellodextrin <=> Cellobiose. Cellodextrin + (n-2) H2O <=> (n-2) D-Glucose + Cellobiose (R02887, EC 3.2.1.21). Catalysed by beta-glucosidase: D8B26_001819, D8B26_003357, D8B26_007165, CPC735_004560, CPC735_012240, CPC735_050570.
* UDP-glucose <=> 1,3-beta-D-Glucan. UDP-glucose + 1,3-beta-D-Glucan <=> UDP + 1,3-beta-D-Glucan (R03118, EC 2.4.1.34). Catalysed by 1,3-beta-glucan synthase: FKS1 (9690981), CPC735_047360.
* 1,3-beta-D-Glucan <=> D-Glucose. 1,3-beta-D-Glucan + H2O <=> D-Glucose + 1,3-beta-D-Glucan (R00308, EC 3.2.1.58). Catalysed by glucan 1,3-beta-glucosidase: D8B26_001964 (9691428), D8B26_002762 (9694438), BGL2 (9695652), CPC735_009860, CPC735_033480, CPC735_051830.
* beta-D-Glucoside <=> D-Glucose. beta-D-Glucoside + H2O <=> D-Glucose + ROH (R03527, EC 3.2.1.21). Catalysed by beta-glucosidase: D8B26_001819, D8B26_003357, D8B26_007165, CPC735_004560, CPC735_012240, CPC735_050570.
* D-Glucuronolactone <=> D-Glucarate. D-Glucuronolactone + NAD+ + 2 H2O <=> D-Glucarate + NADH + H+ (R02957, EC 1.2.1.3). Catalysed by aldehyde dehydrogenase (NAD+): ALD5, D8B26_002680, ALD2, CPC735_022760, CPC735_023850, CPC735_063850.
* O-Succinyl-L-homoserine <=> 2-Oxobutanoate. O-Succinyl-L-homoserine + H2O <=> 2-Oxobutanoate + Succinate + Ammonia (R00999, EC 2.5.1.48). Catalysed by cystathionine gamma-synthase: D8B26_001180, D8B26_002755, CPC735_009930, CPC735_044800.
* O-Succinyl-L-homoserine <=> L-Homocysteine. O-Succinyl-L-homoserine + Hydrogen sulfide <=> L-Homocysteine + Succinate (R01288, EC 2.5.1.48). Catalysed by cystathionine gamma-synthase: D8B26_001180, D8B26_002755, CPC735_009930, CPC735_044800.
* Indole-3-acetaldehyde <=> Indole-3-acetate. Indole-3-acetaldehyde + NAD+ + H2O <=> Indole-3-acetate + NADH + H+ (R02678, EC 1.2.1.3). Catalysed by aldehyde dehydrogenase (NAD+): ALD5, D8B26_002680, ALD2, CPC735_022760, CPC735_023850, CPC735_063850.
* (Indol-3-yl)acetamide <=> Indole-3-acetate. (Indol-3-yl)acetamide + H2O <=> Indole-3-acetate + Ammonia (R03096, EC 3.5.1.4). Catalysed by amidase: D8B26_001355, AMD2, D8B26_006970, D8B26_008242, D8B26_002633, D8B26_005632, D8B26_000976, D8B26_000767, D8B26_007234, CPC735_001250, CPC735_012810, CPC735_023420, CPC735_024380, CPC735_037290, CPC735_040140, CPC735_043620, CPC735_046390, CPC735_052230.
* 3-Indoleacetonitrile <=> Indole-3-acetate. 3-Indoleacetonitrile + 2 H2O <=> Indole-3-acetate + Ammonia (R03093, EC 3.5.5.1). Catalysed by nitrilase: NIT1, CPC735_013280.
* L-Formylkynurenine <=> Formylanthranilate. L-Formylkynurenine + H2O <=> Formylanthranilate + L-Alanine (R03936, EC 3.7.1.3). Catalysed by kynureninase: BNA5, CPC735_073740.
* Anthranilate <=> L-Kynurenine. L-Kynurenine + H2O <=> Anthranilate + L-Alanine (R00987, EC 3.7.1.3). Catalysed by kynureninase: BNA5, CPC735_073740.
* L-Kynurenine <=> 4-(2-Aminophenyl)-2,4-dioxobutanoate. L-Kynurenine + 2-Oxoglutarate <=> 4-(2-Aminophenyl)-2,4-dioxobutanoate + L-Glutamate (R01956, EC 2.6.1.7). Catalysed by kynurenine aminotransferase: D8B26_001700 (9691190), CPC735_049450.
* 3-Hydroxyanthranilate <=> Cinnavalininate. 2 3-Hydroxyanthranilate + 4 Oxygen <=> Cinnavalininate + 2 Superoxide + 2 Hydrogen peroxide + 2 H+ (R02670, EC 1.11.1.6). Catalysed by catalase: CTA1_2, D8B26_007217, CPC735_012670, CPC735_073920.
* Nicotinate D-ribonucleotide <=> Nicotinate. Nicotinate D-ribonucleotide + Diphosphate + ADP + Orthophosphate <=> Nicotinate + 5-Phospho-alpha-D-ribose 1-diphosphate + ATP + H2O + H+ (R01724, EC 6.3.4.21). Catalysed by nicotinate phosphoribosyltransferase: NPT1 (9690691), CPC735_021050.
* Nicotinate D-ribonucleotide <=> Deamino-NAD+. Deamino-NAD+ + H2O <=> AMP + Nicotinate D-ribonucleotide (R03004, EC 3.6.1.22). Catalysed by NAD+ diphosphatase: NPY1 (9695304), CPC735_030000.
* Nicotinate D-ribonucleotide <=> Nicotinate D-ribonucleoside. Nicotinate D-ribonucleotide + H2O <=> Nicotinate D-ribonucleoside + Orthophosphate (R03346, EC 3.1.3.-). Catalysed by IMP and pyridine-specific 5'-nucleotidase: ISN1, CPC735_063960; pyrimidine and pyridine-specific 5'-nucleotidase: D8B26_000469 (9696824), CPC735_068670.
* Nicotinate D-ribonucleoside <=> Nicotinate. Nicotinate D-ribonucleoside + Orthophosphate <=> Nicotinate + alpha-D-Ribose 1-phosphate + H+ (R02295, EC 2.4.2.1). Catalysed by purine-nucleoside phosphorylase: D8B26_000803, CPC735_037630.
* Nicotinate D-ribonucleoside <=> Nicotinate. Nicotinate D-ribonucleoside + H2O <=> Nicotinate + D-Ribose (R10046, EC 3.2.2.3). Catalysed by uridine nucleosidase: URH1, CPC735_004300.
* Nicotinate D-ribonucleotide <=> Nicotinate D-ribonucleoside. Nicotinate D-ribonucleotide + ADP <=> Nicotinate D-ribonucleoside + ATP (R03347, EC 2.7.1.173). Catalysed by nicotinamide/nicotinate riboside kinase: NRK1 (9691198), CPC735_049530.
* NAD+ <=> NADP+. ATP + NAD+ <=> ADP + NADP+ (R00104, EC 2.7.1.23). Catalysed by NAD+ kinase: UTR1 (9692223), D8B26_007679 (9692696), CPC735_016810, CPC735_059780.
* NAD+ <=> Nicotinamide. NAD+ + Histone N6-acetyl-L-lysine + H2O <=> Nicotinamide + Histone-L-lysine + O-Acetyl-ADP-ribose + H+ (R10633, EC 2.3.1.286). Catalysed by NAD-dependent protein deacetylase SIR2: SIR2 (9691080), HST2 (9691600), D8B26_007374 (9692434), CPC735_014140, CPC735_048350, CPC735_053550; NAD-dependent protein deacetylase/lipoamidase sirtuin 4: D8B26_008090 (9697065), CPC735_071080; NAD-dependent protein deacetylase sirtuin 5: D8B26_001967 (9691431), CPC735_051860.
* NAD+ <=> Nicotinamide. NAD+ + Protein N6-acetyl-L-lysine + H2O <=> Nicotinamide + Protein lysine + O-Acetyl-ADP-ribose + H+ (R10634, EC 2.3.1.286). Catalysed by NAD-dependent protein deacetylase SIR2: SIR2, HST2, D8B26_007374, CPC735_014140, CPC735_048350, CPC735_053550; NAD-dependent protein deacetylase/lipoamidase sirtuin 4: D8B26_008090, CPC735_071080; NAD-dependent protein deacetylase sirtuin 5: D8B26_001967, CPC735_051860.
* NAD+ <=> NADP+. NADPH + NAD+ + H+ <=> NADP+ + NADH + H+ (R13176, EC 7.1.1.1). Catalysed by proton-translocating NAD(P)+ transhydrogenase: D8B26_006715 (9695699), CPC735_033950.
* dGDP <=> dGTP. dGTP + Pyruvate <=> dGDP + Phosphoenolpyruvate (R01858, EC 2.7.1.40). Catalysed by pyruvate kinase: PYK1, CPC735_020700.
* dGDP <=> dGMP. ATP + dGMP <=> ADP + dGDP (R02090, EC 2.7.4.8). Catalysed by guanylate kinase: GUK1_1, CPC735_035240.
* dCDP <=> dCMP. ATP + dCMP <=> ADP + dCDP (R01665, EC 2.7.4.14). Catalysed by UMP-CMP kinase: D8B26_008309, CPC735_044220.
* Links Enzyme N6-(lipoyl)lysine + 4-Methyl-2-oxopentanoate and [Dihydrolipoyllysine-residue (2-methylpropanoyl)transferase] S-(3-methylbutanoyl)dihydrolipoyllysine. 4-Methyl-2-oxopentanoate + Enzyme N6-(lipoyl)lysine <=> [Dihydrolipoyllysine-residue (2-methylpropanoyl)transferase] S-(3-methylbutanoyl)dihydrolipoyllysine + CO2 (R01702, EC 1.2.4.4). Catalysed by 2-oxoisovalerate dehydrogenase E1 component subunit alpha: D8B26_001825, CPC735_050640; 2-oxoisovalerate dehydrogenase E1 component subunit beta: D8B26_002000, CPC735_052150.
* Formate <=> CO2. Formate + NAD+ <=> H+ + CO2 + NADH (R00519, EC 1.17.1.9). Catalysed by formate dehydrogenase: FDH1_1 (9696643), CPC735_037090.
* Formate <=> Oxalate. Oxalate <=> Formate + CO2 (R00522, EC 4.1.1.2). Catalysed by oxalate decarboxylase: CPC735_002980.
* Oxalate <=> Oxalyl-CoA. ATP + Oxalate + CoA <=> AMP + Diphosphate + Oxalyl-CoA (R01558, EC 6.2.1.8). Catalysed by oxalate---CoA ligase: D8B26_003543 (9693751), CPC735_002920.
* 4-Guanidinobutanamide <=> 4-Guanidinobutanoate. 4-Guanidinobutanamide + H2O <=> 4-Guanidinobutanoate + Ammonia (R03180, EC 3.5.1.4). Catalysed by amidase: D8B26_001355, AMD2, D8B26_006970, D8B26_008242, D8B26_002633, D8B26_005632, D8B26_000976, D8B26_000767, D8B26_007234, CPC735_001250, CPC735_012810, CPC735_023420, CPC735_024380, CPC735_037290, CPC735_040140, CPC735_043620, CPC735_046390, CPC735_052230.
* 4-Guanidinobutanoate <=> 4-Aminobutanoate. L-Arginine + 4-Aminobutanoate <=> L-Ornithine + 4-Guanidinobutanoate (R01989, EC 2.1.4.1). Catalysed by glycine amidinotransferase: D8B26_006545, CPC735_027330.
* D-Arginine <=> 5-Guanidino-2-oxopentanoate. D-Arginine + H2O + Oxygen <=> 5-Guanidino-2-oxopentanoate + Ammonia + Hydrogen peroxide (R02923, EC 1.4.3.3). Catalysed by D-amino-acid oxidase: D8B26_007527, D8B26_004657, CPC735_015460, CPC735_062000.
* Pyridoxal phosphate <=> Pyridoxamine phosphate. Pyridoxamine phosphate + H2O + Oxygen <=> Pyridoxal phosphate + Ammonia + Hydrogen peroxide (R00277, EC 1.4.3.5). Catalysed by pyridoxamine 5'-phosphate oxidase: D8B26_002401, D8B26_002419, CPC735_055750, CPC735_055900.
* Pyridoxamine phosphate <=> Pyridoxamine. ATP + Pyridoxamine <=> ADP + Pyridoxamine phosphate (R02493, EC 2.7.1.35). Catalysed by pyridoxine kinase: BUD16, CPC735_070490.
* D-Gluconic acid <=> D-Glucono-1,5-lactone. D-Glucono-1,5-lactone + H2O <=> D-Gluconic acid (R01519, EC 3.1.1.17). Catalysed by gluconolactonase: D8B26_006504, CPC735_027670.
* D-Gluconic acid <=> 6-Phospho-D-gluconate. ATP + D-Gluconic acid <=> ADP + 6-Phospho-D-gluconate (R01737, EC 2.7.1.12). Catalysed by gluconokinase: D8B26_001584 (9691088), CPC735_048430.
* 2-Dehydro-3-deoxy-D-gluconate <=> (4S)-4,6-Dihydroxy-2,5-dioxohexanoate. 2-Dehydro-3-deoxy-D-gluconate + NAD+ <=> (4S)-4,6-Dihydroxy-2,5-dioxohexanoate + NADH + H+ (R01542, EC 1.1.1.127). Catalysed by 2-dehydro-3-deoxy-D-gluconate 5-dehydrogenase: D8B26_001663 (9691156), D8B26_002772 (9694429), CPC735_009770, CPC735_049110.
* O-Phospho-L-serine <=> L-Cysteine. O-Phospho-L-serine + Hydrogen sulfide <=> L-Cysteine + Orthophosphate (R07274, EC 2.5.1.47). Catalysed by cysteine synthase: CYS17, D8B26_003676, CPC735_029290, CPC735_074230.
* Thiamine <=> 5-(2-Hydroxyethyl)-4-methylthiazole + 4-Amino-5-hydroxymethyl-2-methylpyrimidine. Thiamine + H2O <=> 4-Amino-5-hydroxymethyl-2-methylpyrimidine + 5-(2-Hydroxyethyl)-4-methylthiazole + H+ (R02133, EC 3.5.99.2). Catalysed by hydroxymethylpyrimidine/phosphomethylpyrimidine kinase / thiaminase: D8B26_004220, CPC735_041310.
* 4-Amino-5-aminomethyl-2-methylpyrimidine <=> 4-Amino-5-hydroxymethyl-2-methylpyrimidine. 4-Amino-5-aminomethyl-2-methylpyrimidine + H2O <=> 4-Amino-5-hydroxymethyl-2-methylpyrimidine + Ammonia (R09993, EC 3.5.99.2). Catalysed by hydroxymethylpyrimidine/phosphomethylpyrimidine kinase / thiaminase: D8B26_004220, CPC735_041310.
* Androstenedione <=> 5alpha-Androstane-3,17-dione. 5alpha-Androstane-3,17-dione + NADP+ <=> Androstenedione + NADPH + H+ (R10242, EC 1.3.1.22). Catalysed by 3-oxo-5-alpha-steroid 4-dehydrogenase 1: D8B26_003498; 3-oxo-5-alpha-steroid 4-dehydrogenase 3 / polyprenol reductase: D8B26_003388, CPC735_004260.
* Estrone <=> Estradiol-17beta. Estradiol-17beta + NAD+ <=> Estrone + NADH + H+ (R02352, EC 1.1.1.62). Catalysed by 17beta-estradiol 17-dehydrogenase / very-long-chain 3-oxoacyl-CoA reductase: D8B26_004484 (9690522), D8B26_008122 (9697035), CPC735_022060, CPC735_070780.
* Estriol <=> 16alpha-Hydroxyestrone. Estriol + NAD+ <=> 16alpha-Hydroxyestrone + NADH + H+ (R04681, EC 1.1.1.62). Catalysed by 17beta-estradiol 17-dehydrogenase / very-long-chain 3-oxoacyl-CoA reductase: D8B26_004484, D8B26_008122, CPC735_022060, CPC735_070780.
* Estriol <=> 16alpha-Hydroxyestrone. Estriol + NADP+ <=> 16alpha-Hydroxyestrone + NADPH + H+ (R04682, EC 1.1.1.62). Catalysed by 17beta-estradiol 17-dehydrogenase / very-long-chain 3-oxoacyl-CoA reductase: D8B26_004484, D8B26_008122, CPC735_022060, CPC735_070780.
* Estrone <=> Estradiol-17beta. Estradiol-17beta + NADP+ <=> Estrone + NADPH + H+ (R02353, EC 1.1.1.62). Catalysed by 17beta-estradiol 17-dehydrogenase / very-long-chain 3-oxoacyl-CoA reductase: D8B26_004484, D8B26_008122, CPC735_022060, CPC735_070780.
* dTMP <=> dTDP. dTDP + H2O <=> dTMP + Orthophosphate (R02092, EC 3.6.1.5). Catalysed by Golgi apyrase: CPC735_055920.
* dTDP <=> dTTP. dTTP + H2O <=> dTDP + Orthophosphate (R02095, EC 3.6.1.5). Catalysed by Golgi apyrase: CPC735_055920.
* dTTP <=> dTMP. dTTP + H2O <=> dTMP + Diphosphate (R11323, EC 3.6.1.-). Catalysed by nucleoside triphosphate pyrophosphatase: D8B26_005606, CPC735_010230.
* Thymidine <=> dTMP. dTMP + H2O <=> Thymidine + Orthophosphate (R01569, EC 3.1.3.89). Catalysed by 5'-deoxynucleotidase: D8B26_004441, CPC735_021700.
* 8-Amino-7-oxononanoate <=> 7,8-Diaminononanoate. Spermidine + 8-Amino-7-oxononanoate <=> N-(3-Aminopropyl)-4-aminobutanal + 7,8-Diaminononanoate (R13517, EC 2.6.1.127). Catalysed by bifunctional dethiobiotin synthetase / spermidine---8-amino-7-oxononanoate transaminase: D8B26_001861, CPC735_050940.
* 7,8-Diaminononanoate <=> 8-Amino-7-(carboxyamino)nonanoate. 7,8-Diaminononanoate + CO2 <=> 8-Amino-7-(carboxyamino)nonanoate (R12933, EC 6.3.3.3). Catalysed by bifunctional dethiobiotin synthetase / spermidine---8-amino-7-oxononanoate transaminase: D8B26_001861, CPC735_050940.
* Biotin <=> Biotinyl-5'-AMP. ATP + Biotin <=> Diphosphate + Biotinyl-5'-AMP (R01074, EC 6.3.4.10, 6.3.4.11, 6.3.4.15, 6.3.4.9). Catalysed by biotin---protein ligase: BPL1 (9693336), CPC735_041520.
* Biotinyl-5'-AMP <=> Holo-[carboxylase]. Biotinyl-5'-AMP + Apo-[carboxylase] <=> AMP + Holo-[carboxylase] (R05145, EC 6.3.4.10, 6.3.4.11, 6.3.4.15, 6.3.4.9). Catalysed by biotin---protein ligase: BPL1, CPC735_041520.
* (S)-Ureidoglycolate <=> Urea. (S)-Ureidoglycolate <=> Glyoxylate + Urea (R00776, EC 4.3.2.3). Catalysed by ureidoglycolate lyase: DAL3 (9696223), CPC735_038480.
* Urea <=> HCO3-. Urea + 2 H2O <=> HCO3- + 2 Ammonia (R13420, EC 3.5.1.5). Catalysed by urease: URE1 (9696901), CPC735_069440.
* HCO3- <=> CO2. HCO3- + H+ <=> CO2 + H2O (R10092, EC 4.2.1.1). Catalysed by carbonic anhydrase: D8B26_001670 (9691162), D8B26_004659 (9695969), CPC735_049170, CPC735_062020; carbonic anhydrase: D8B26_000077 (9693235), CPC735_067070.
* ADP-glucose <=> D-Glucose 1-phosphate. ADP-glucose + H2O <=> AMP + D-Glucose 1-phosphate (R00951, EC 3.6.1.21). Catalysed by ADP-sugar diphosphatase: D8B26_005761 (9694854), CPC735_025500.
* Starch <=> alpha-D-Glucose. Starch + H2O <=> D-Glucose + Starch (R01790, EC 3.2.1.3). Catalysed by glucoamylase: D8B26_001658, CPC735_049070.
* Starch <=> Dextrin. Starch <=> Dextrin + Maltose (R02112, EC 3.2.1.1). Catalysed by alpha-amylase: D8B26_005615 (9694465), D8B26_003879 (9697198), CPC735_010140, CPC735_072410.
* Maltodextrin <=> Maltose. Maltodextrin + H2O <=> Maltose (R11262, EC 3.2.1.1). Catalysed by alpha-amylase: D8B26_005615, D8B26_003879, CPC735_010140, CPC735_072410.
* Maltose <=> D-Glucose. Maltose + H2O <=> 2 D-Glucose (R00028, EC 3.2.1.20). Catalysed by alpha-glucosidase: CPC735_010710.
* 4a-Hydroxytetrahydrobiopterin <=> Dihydrobiopterin. 4a-Hydroxytetrahydrobiopterin <=> Dihydrobiopterin + H2O (R04734, EC 4.2.1.96). Catalysed by 4a-hydroxytetrahydrobiopterin dehydratase: D8B26_004623 (9695939), CPC735_061720.
* Tetrahydrobiopterin <=> 7,8-Dihydrobiopterin. Tetrahydrobiopterin + NADP+ <=> 7,8-Dihydrobiopterin + NADPH + H+ (R11765, EC 1.5.1.3). Catalysed by dihydrofolate reductase: DFR1, CPC735_055000.
* Naringenin <=> Naringenin 7-O-beta-D-glucoside. Naringenin 7-O-beta-D-glucoside + H2O <=> Naringenin + beta-D-Glucose (R13081, EC 3.2.1.21). Catalysed by beta-glucosidase: D8B26_001819, D8B26_003357, D8B26_007165, CPC735_004560, CPC735_012240, CPC735_050570.
* Tyramine <=> 4-Hydroxyphenylacetaldehyde. Tyramine + H2O + Oxygen <=> 4-Hydroxyphenylacetaldehyde + Ammonia + Hydrogen peroxide (R02382, EC 1.4.3.21). Catalysed by primary-amine oxidase: D8B26_001536, D8B26_005087, D8B26_003276, CAO1, D8B26_005949, CPC735_005320, CPC735_026690, CPC735_032690, CPC735_048000, CPC735_059480.
* Very-long-chain acyl-CoA <=> Very-long-chain trans-2,3-dehydroacyl-CoA. Very-long-chain acyl-CoA + NADP+ <=> Very-long-chain trans-2,3-dehydroacyl-CoA + NADPH + H+ (R10828, EC 1.3.1.93). Catalysed by very-long-chain enoyl-CoA reductase: TSC13 (9691208), CPC735_049630.
* 1,3-Diaminopropane <=> 3-Aminopropanal. 1,3-Diaminopropane + Oxygen + H2O <=> 3-Aminopropanal + Ammonia + Hydrogen peroxide (R03139, EC 1.4.3.21). Catalysed by primary-amine oxidase: D8B26_001536, D8B26_005087, D8B26_003276, CAO1, D8B26_005949, CPC735_005320, CPC735_026690, CPC735_032690, CPC735_048000, CPC735_059480.
* (S)-4-Hydroxymandelonitrile <=> Dhurrin. Dhurrin + H2O <=> (S)-4-Hydroxymandelonitrile + beta-D-Glucose (R10035, EC 3.2.1.21). Catalysed by beta-glucosidase: D8B26_001819, D8B26_003357, D8B26_007165, CPC735_004560, CPC735_012240, CPC735_050570.
* Sphinganine <=> Sphinganine 1-phosphate. ATP + Sphinganine <=> ADP + Sphinganine 1-phosphate (R02976, EC 2.7.1.91). Catalysed by sphingosine kinase: LCB4, CPC735_033220.
* Sphinganine 1-phosphate <=> Ethanolamine phosphate. Sphinganine 1-phosphate <=> Ethanolamine phosphate + Hexadecanal (R02464, EC 4.1.2.27). Catalysed by sphinganine-1-phosphate aldolase: D8B26_001746, CPC735_049880.
* Sphinganine <=> Dihydroceramide. Dihydroceramide + H2O <=> Fatty acid + Sphinganine (R06518, EC 3.5.1.23). Catalysed by dihydroceramidase: D8B26_001958 (9691423), D8B26_006738 (9695717), CPC735_034130, CPC735_051780, CPC735_062910; neutral ceramidase: D8B26_003429, CPC735_003940.
* Dihydroceramide <=> Phytoceramide. Dihydroceramide + 2 Ferrocytochrome b5 + Oxygen + 2 H+ <=> Phytoceramide + 2 Ferricytochrome b5 + H2O (R06526, EC 1.14.18.5). Catalysed by sphinganine C4-monooxygenase: SUR2 (9691424), D8B26_002521 (9697424), CPC735_000400, CPC735_051790.
* Sphinganine <=> Sphinganine 1-phosphate. Sphinganine 1-phosphate + H2O <=> Sphinganine + Orthophosphate (R06520, EC 3.1.3.4, 3.1.3.-). Catalysed by dihydrosphingosine 1-phosphate phosphatase: D8B26_005113 (9692170), CPC735_059250.
* Sphinganine <=> Phytosphingosine. Sphinganine + 2 Ferrocytochrome b5 + Oxygen + 2 H+ <=> Phytosphingosine + 2 Ferricytochrome b5 + H2O (R06525, EC 1.14.18.5). Catalysed by sphinganine C4-monooxygenase: SUR2, D8B26_002521, CPC735_000400, CPC735_051790.
* Phytosphingosine <=> Phytoceramide. C26-CoA + Phytosphingosine <=> CoA + Phytoceramide (R06527, EC 2.3.1.297). Catalysed by very-long-chain ceramide synthase: D8B26_007769, LAG1, CPC735_002410, CPC735_017620.
* Phytosphingosine <=> Phytoceramide. Phytoceramide + H2O <=> Fatty acid + Phytosphingosine (R06528, EC 3.5.1.23). Catalysed by neutral ceramidase: D8B26_003429, CPC735_003940.
* Sphingomyelin <=> Ceramide 1-phosphate. Sphingomyelin + H2O <=> Choline + Ceramide 1-phosphate (R02542, EC 3.1.4.41). Catalysed by sphingomyelin phosphodiesterase D: D8B26_007948 (9692935), D8B26_006549 (9695035), CPC735_019230, CPC735_027310.
* N-Acylsphingosine <=> Sphingomyelin. Sphingomyelin + H2O <=> N-Acylsphingosine + Choline phosphate (R02541, EC 3.1.4.12). Catalysed by sphingomyelin phosphodiesterase 2: ISC1_1 (9691503), CPC735_052580.
* S-(Hydroxymethyl)glutathione <=> S-Formylglutathione. S-(Hydroxymethyl)glutathione + NAD+ <=> S-Formylglutathione + NADH + H+ (R06983, EC 1.1.1.284). Catalysed by S-(hydroxymethyl)glutathione dehydrogenase / alcohol dehydrogenase: FLD1, CPC735_059600.
* S-Formylglutathione <=> Formate. S-Formylglutathione + H2O <=> Formate + Glutathione (R00527, EC 3.1.2.12). Catalysed by S-formylglutathione hydrolase: D8B26_008086 (9697069), CPC735_071120.
* Molybdoenzyme molybdenum cofactor <=> Thio-molybdenum cofactor. Molybdoenzyme molybdenum cofactor + L-Cysteine + Reduced acceptor + H+ <=> Thio-molybdenum cofactor + L-Alanine + H2O + Acceptor (R11583, EC 2.8.1.9). Catalysed by molybdenum cofactor sulfurtransferase: D8B26_004554 (9695875), CPC735_061080.
* Dopamine <=> 3,4-Dihydroxyphenylacetaldehyde. Dopamine + H2O + Oxygen <=> 3,4-Dihydroxyphenylacetaldehyde + Ammonia + Hydrogen peroxide (R04300, EC 1.4.3.21). Catalysed by primary-amine oxidase: D8B26_001536, D8B26_005087, D8B26_003276, CAO1, D8B26_005949, CPC735_005320, CPC735_026690, CPC735_032690, CPC735_048000, CPC735_059480.
* Dopamine <=> 3-Methoxytyramine. S-Adenosyl-L-methionine + Dopamine <=> S-Adenosyl-L-homocysteine + 3-Methoxytyramine (R04301, EC 2.1.1.6). Catalysed by catechol O-methyltransferase: D8B26_006628 (9694960), CPC735_026560.

This pathway is Metabolic pathways - Coccidioides posadasii.
KEGG pathway cpw01100
